# Fatty acid degradation - Vibrio sp. J383
KEGG pathway viz00071
Organism: Vibrio sp. J383 (Prokaryotes > Bacteria > other Gammaproteobacteria > Vibrio)
Genes are placed on KEGG's reference pathway by orthology. The organism may not use every step.
Only part of this genome's gene assignments is listed here.
Class: Metabolism > Lipid metabolism

beta-Oxidation (module M00087, complete in this genome):
1) Palmitoyl-CoA => trans-Hexadec-2-enoyl-CoA. Reaction R01279.
2) trans-Hexadec-2-enoyl-CoA <=> (S)-3-Hydroxyhexadecanoyl-CoA. (S)-3-Hydroxyhexadecanoyl-CoA <=> trans-Hexadec-2-enoyl-CoA + H2O (R04738, EC 4.2.1.17). Catalysed by 3-hydroxyacyl-CoA dehydrogenase / enoyl-CoA hydratase / 3-hydroxybutyryl-CoA epimerase: fadJ (M4S28_05540); 3-hydroxyacyl-CoA dehydrogenase / enoyl-CoA hydratase / 3-hydroxybutyryl-CoA epimerase / enoyl-CoA isomerase: fadB (M4S28_01440).
3) (S)-3-Hydroxyhexadecanoyl-CoA <=> 3-Oxopalmitoyl-CoA. (S)-3-Hydroxyhexadecanoyl-CoA + NAD+ <=> 3-Oxopalmitoyl-CoA + NADH + H+ (R04737, EC 1.1.1.35). Catalysed by 3-hydroxyacyl-CoA dehydrogenase / enoyl-CoA hydratase / 3-hydroxybutyryl-CoA epimerase: fadJ; 3-hydroxyacyl-CoA dehydrogenase / enoyl-CoA hydratase / 3-hydroxybutyryl-CoA epimerase / enoyl-CoA isomerase: fadB.
4) 3-Oxopalmitoyl-CoA <=> Tetradecanoyl-CoA + Acetyl-CoA. Tetradecanoyl-CoA + Acetyl-CoA <=> CoA + 3-Oxopalmitoyl-CoA (R03991, EC 2.3.1.16). Catalysed by acetyl-CoA acyltransferase: fadA (M4S28_01435), fadI (M4S28_05535).
5) Tetradecanoyl-CoA => trans-Tetradec-2-enoyl-CoA. Reaction R03990.
6) trans-Tetradec-2-enoyl-CoA <=> (S)-3-Hydroxytetradecanoyl-CoA. (S)-3-Hydroxytetradecanoyl-CoA <=> trans-Tetradec-2-enoyl-CoA + H2O (R04740, EC 4.2.1.17). Catalysed by 3-hydroxyacyl-CoA dehydrogenase / enoyl-CoA hydratase / 3-hydroxybutyryl-CoA epimerase: fadJ; 3-hydroxyacyl-CoA dehydrogenase / enoyl-CoA hydratase / 3-hydroxybutyryl-CoA epimerase / enoyl-CoA isomerase: fadB.
7) (S)-3-Hydroxytetradecanoyl-CoA <=> 3-Oxotetradecanoyl-CoA. (S)-3-Hydroxytetradecanoyl-CoA + NAD+ <=> 3-Oxotetradecanoyl-CoA + NADH (R04739, EC 1.1.1.35). Catalysed by 3-hydroxyacyl-CoA dehydrogenase / enoyl-CoA hydratase / 3-hydroxybutyryl-CoA epimerase: fadJ; 3-hydroxyacyl-CoA dehydrogenase / enoyl-CoA hydratase / 3-hydroxybutyryl-CoA epimerase / enoyl-CoA isomerase: fadB.
8) 3-Oxotetradecanoyl-CoA <=> Lauroyl-CoA + Acetyl-CoA. Lauroyl-CoA + Acetyl-CoA <=> CoA + 3-Oxotetradecanoyl-CoA (R03858, EC 2.3.1.16). Catalysed by acetyl-CoA acyltransferase: fadA, fadI.
9) Lauroyl-CoA => 2-trans-Dodecenoyl-CoA. Reaction R03857.
10) 2-trans-Dodecenoyl-CoA <=> (S)-3-Hydroxydodecanoyl-CoA. (S)-3-Hydroxydodecanoyl-CoA <=> 2-trans-Dodecenoyl-CoA + H2O (R04170, EC 4.2.1.17). Catalysed by 3-hydroxyacyl-CoA dehydrogenase / enoyl-CoA hydratase / 3-hydroxybutyryl-CoA epimerase: fadJ; 3-hydroxyacyl-CoA dehydrogenase / enoyl-CoA hydratase / 3-hydroxybutyryl-CoA epimerase / enoyl-CoA isomerase: fadB.
11) (S)-3-Hydroxydodecanoyl-CoA <=> 3-Oxododecanoyl-CoA. (S)-3-Hydroxydodecanoyl-CoA + NAD+ <=> 3-Oxododecanoyl-CoA + NADH + H+ (R04741, EC 1.1.1.35). Catalysed by 3-hydroxyacyl-CoA dehydrogenase / enoyl-CoA hydratase / 3-hydroxybutyryl-CoA epimerase: fadJ; 3-hydroxyacyl-CoA dehydrogenase / enoyl-CoA hydratase / 3-hydroxybutyryl-CoA epimerase / enoyl-CoA isomerase: fadB.
12) 3-Oxododecanoyl-CoA <=> Decanoyl-CoA + Acetyl-CoA. Decanoyl-CoA + Acetyl-CoA <=> CoA + 3-Oxododecanoyl-CoA (R04742, EC 2.3.1.16). Catalysed by acetyl-CoA acyltransferase: fadA, fadI.
13) Decanoyl-CoA => trans-Dec-2-enoyl-CoA. Reaction R04754.
14) trans-Dec-2-enoyl-CoA <=> (S)-Hydroxydecanoyl-CoA. (S)-Hydroxydecanoyl-CoA <=> trans-Dec-2-enoyl-CoA + H2O (R04744, EC 4.2.1.17). Catalysed by 3-hydroxyacyl-CoA dehydrogenase / enoyl-CoA hydratase / 3-hydroxybutyryl-CoA epimerase: fadJ; 3-hydroxyacyl-CoA dehydrogenase / enoyl-CoA hydratase / 3-hydroxybutyryl-CoA epimerase / enoyl-CoA isomerase: fadB.
15) (S)-Hydroxydecanoyl-CoA <=> 3-Oxodecanoyl-CoA. Reaction R04743.
16) 3-Oxodecanoyl-CoA <=> Octanoyl-CoA + Acetyl-CoA. Octanoyl-CoA + Acetyl-CoA <=> CoA + 3-Oxodecanoyl-CoA (R03778, EC 2.3.1.16). Catalysed by acetyl-CoA acyltransferase: fadA, fadI.
17) Octanoyl-CoA => trans-Oct-2-enoyl-CoA. Reaction R03777.
18) trans-Oct-2-enoyl-CoA <=> (S)-3-Hydroxyoctanoyl-CoA. (S)-3-Hydroxyoctanoyl-CoA <=> trans-Oct-2-enoyl-CoA + H2O (R04746, EC 4.2.1.17). Catalysed by 3-hydroxyacyl-CoA dehydrogenase / enoyl-CoA hydratase / 3-hydroxybutyryl-CoA epimerase: fadJ; 3-hydroxyacyl-CoA dehydrogenase / enoyl-CoA hydratase / 3-hydroxybutyryl-CoA epimerase / enoyl-CoA isomerase: fadB.
19) (S)-3-Hydroxyoctanoyl-CoA <=> 3-Oxooctanoyl-CoA. (S)-3-Hydroxyoctanoyl-CoA + NAD+ <=> 3-Oxooctanoyl-CoA + NADH + H+ (R04745, EC 1.1.1.35). Catalysed by 3-hydroxyacyl-CoA dehydrogenase / enoyl-CoA hydratase / 3-hydroxybutyryl-CoA epimerase: fadJ; 3-hydroxyacyl-CoA dehydrogenase / enoyl-CoA hydratase / 3-hydroxybutyryl-CoA epimerase / enoyl-CoA isomerase: fadB.
20) 3-Oxooctanoyl-CoA <=> Hexanoyl-CoA + Acetyl-CoA. Hexanoyl-CoA + Acetyl-CoA <=> CoA + 3-Oxooctanoyl-CoA (R04747, EC 2.3.1.16). Catalysed by acetyl-CoA acyltransferase: fadA, fadI.
21) Hexanoyl-CoA => trans-Hex-2-enoyl-CoA. Reaction R04751.
22) trans-Hex-2-enoyl-CoA <=> (S)-Hydroxyhexanoyl-CoA. (S)-Hydroxyhexanoyl-CoA <=> trans-Hex-2-enoyl-CoA + H2O (R04749, EC 4.2.1.17). Catalysed by 3-hydroxyacyl-CoA dehydrogenase / enoyl-CoA hydratase / 3-hydroxybutyryl-CoA epimerase: fadJ; 3-hydroxyacyl-CoA dehydrogenase / enoyl-CoA hydratase / 3-hydroxybutyryl-CoA epimerase / enoyl-CoA isomerase: fadB.
23) (S)-Hydroxyhexanoyl-CoA <=> 3-Oxohexanoyl-CoA. (S)-Hydroxyhexanoyl-CoA + NAD+ <=> 3-Oxohexanoyl-CoA + NADH + H+ (R04748, EC 1.1.1.35). Catalysed by 3-hydroxyacyl-CoA dehydrogenase / enoyl-CoA hydratase / 3-hydroxybutyryl-CoA epimerase: fadJ; 3-hydroxyacyl-CoA dehydrogenase / enoyl-CoA hydratase / 3-hydroxybutyryl-CoA epimerase / enoyl-CoA isomerase: fadB.
24) 3-Oxohexanoyl-CoA <=> Butanoyl-CoA + Acetyl-CoA. Acetyl-CoA + Butanoyl-CoA <=> CoA + 3-Oxohexanoyl-CoA (R01177, EC 2.3.1.16). Catalysed by acetyl-CoA acyltransferase: fadA, fadI.
25) Butanoyl-CoA => Crotonoyl-CoA. Reaction R01175.
26) Crotonoyl-CoA <=> (S)-3-Hydroxybutanoyl-CoA. (S)-3-Hydroxybutanoyl-CoA <=> Crotonoyl-CoA + H2O (R03026, EC 4.2.1.17). Catalysed by 3-hydroxyacyl-CoA dehydrogenase / enoyl-CoA hydratase / 3-hydroxybutyryl-CoA epimerase: fadJ; 3-hydroxyacyl-CoA dehydrogenase / enoyl-CoA hydratase / 3-hydroxybutyryl-CoA epimerase / enoyl-CoA isomerase: fadB.
27) (S)-3-Hydroxybutanoyl-CoA <=> Acetoacetyl-CoA. (S)-3-Hydroxybutanoyl-CoA + NAD+ <=> Acetoacetyl-CoA + NADH + H+ (R01975, EC 1.1.1.35). Catalysed by 3-hydroxyacyl-CoA dehydrogenase / enoyl-CoA hydratase / 3-hydroxybutyryl-CoA epimerase: fadJ; 3-hydroxyacyl-CoA dehydrogenase / enoyl-CoA hydratase / 3-hydroxybutyryl-CoA epimerase / enoyl-CoA isomerase: fadB.
28) Acetoacetyl-CoA <=> Acetyl-CoA. 2 Acetyl-CoA <=> CoA + Acetoacetyl-CoA (R00238, EC 2.3.1.16). Catalysed by acetyl-CoA acyltransferase: fadA, fadI.

Further reactions:
* (S)-3-Hydroxybutanoyl-CoA <=> (R)-3-Hydroxybutanoyl-CoA (R03276, EC 5.1.2.3). Catalysed by 3-hydroxyacyl-CoA dehydrogenase / enoyl-CoA hydratase / 3-hydroxybutyryl-CoA epimerase: fadJ; 3-hydroxyacyl-CoA dehydrogenase / enoyl-CoA hydratase / 3-hydroxybutyryl-CoA epimerase / enoyl-CoA isomerase: fadB.
* cis,cis-3,6-Dodecadienoyl-CoA <=> trans,cis-Lauro-2,6-dienoyl-CoA (R04756, EC 5.3.3.8). Catalysed by 3-hydroxyacyl-CoA dehydrogenase / enoyl-CoA hydratase / 3-hydroxybutyryl-CoA epimerase / enoyl-CoA isomerase: fadB.
* Primary alcohol <=> Aldehyde. Primary alcohol + NAD+ <=> Aldehyde + NADH + H+ (R00623, EC 1.1.1.1). Catalysed by acetaldehyde dehydrogenase / alcohol dehydrogenase: adhE (M4S28_12595).

Modules complete in this genome:
* beta-Oxidation (M00087)
